iECD_1391 (hscotthinton/COBRA-Matlab_Metabolic_Modeling_Course): Alternate Carbon Metabolism
Organism: an organism or community that the file does not name
191 reactions and 169 genes.

1. 3-hydroxycinnamate hydroxylase, EC 1.14.13.127
   3-hydroxycinnamic acid + O2 + NADH + H+ → H2O + NAD+ + 2,3-dihydroxicinnamic acid  (cytoplasm)
   Genes: ECD_00301

2. 2,3-dihydroxycinnamate 1,2-dioxygenase, EC 1.13.11.16
   O2 + 2,3-dihydroxicinnamic acid → 2-hydroxy-6-ketononatrienedioate + H+  (cytoplasm)
   Genes: ECD_00302

3. 2-hydroxy-6-ketononotrienedioate hydrolase, EC 3.7.1.14
   H2O + 2-hydroxy-6-ketononatrienedioate → Fumarate + H+ + 2-Oxopent-4-enoate  (cytoplasm)
   Genes: ECD_00303

4. 2-oxopent-4-enoate hydratase, EC 4.2.1.80
   H2O + 2-Oxopent-4-enoate → 4-Hydroxy-2-oxopentanoate  (cytoplasm)
   Genes: ECD_00304

5. 4-hydroxy-2-oxopentanoate aldolase, EC 4.1.2, 4.1.2.n4, 4.1.3.39
   4-Hydroxy-2-oxopentanoate → Pyruvate + Acetaldehyde  (cytoplasm)
   Genes: ECD_00306

6. aldehyde dehydrogenase (acetaldehyde, NAD), EC 1.2.1.3, 1.2.1.5
   H2O + NAD+ + Acetaldehyde → NADH + 2 H+ + Acetate  (cytoplasm)
   Genes: ECD_01277

7. aldehyde dehydrogenase (acetaldehyde, NADP), EC 1.2.1.-, 1.2.1.4, 1.2.1.5
   H2O + NADP+ + Acetaldehyde → NADPH + 2 H+ + Acetate  (cytoplasm)
   Genes: ECD_03443

8. 2-dehydro-3-deoxy-6-phosphogalactonate aldolase, EC 4.1.2.21, 4.1.2.55
   2-Dehydro-3-deoxy-D-galactonate 6-phosphate ⇌ Pyruvate + Glyceraldehyde 3-phosphate  (cytoplasm)
   Genes: ECD_03576

9. Tagatose-bisphosphate aldolase, EC 4.1.2.40
   D-Tagatose 1,6-biphosphate ⇌ Glyceraldehyde 3-phosphate + Dihydroxyacetone phosphate  (cytoplasm)
   Genes: (ECD_02997 and ECD_03004) or (ECD_02021 and ECD_02024)

10. L-fuculose 1-phosphate aldolase, EC 4.1.2.17
   L-Fuculose 1-phosphate ⇌ Dihydroxyacetone phosphate + L-Lactaldehyde  (cytoplasm)
   Genes: ECD_02588

11. glycerol-3-phosphate dehydrogenase (NADP), EC 1.1.1.94
   NADP+ + Glycerol 3-phosphate ⇌ NADPH + Dihydroxyacetone phosphate + H+  (cytoplasm)
   Genes: ECD_03466

12. Rhamnulose-1-phosphate aldolase, EC 4.1.2.19
   L-Rhamnulose 1-phosphate ⇌ Dihydroxyacetone phosphate + L-Lactaldehyde  (cytoplasm)
   Genes: ECD_03788

13. lactaldehyde dehydrogenase, EC 1.2.1.22
   H2O + L-Lactaldehyde + NAD+ → NADH + 2 H+ + L-Lactate  (cytoplasm)
   Genes: ECD_01370

14. lacaldehyde reductase (S-propane-1,2-diol forming), EC 1.1.1.77
   H+ + NADH + L-Lactaldehyde ⇌ (S)-Propane-1,2-diol + NAD+  (cytoplasm)
   Genes: ECD_02644

15. methylisocitrate lyase, EC 4.1.3.30
   methylisocitrate ⇌ Pyruvate + Succinate  (cytoplasm)
   Genes: ECD_00286

16. Propanoyl-CoA: succinate CoA-transferase, EC 2.8.3.1
   Propanoyl-CoA + Succinate → Propionate (n-C3:0) + Succinyl-CoA  (cytoplasm)
   Genes: ECD_02751

17. acetate-CoA ligase (ADP-forming), EC 6.2.1.13
   CoA + ATP + Propionate (n-C3:0) → Phosphate + Propanoyl-CoA + ADP  (cytoplasm)
   Genes: ECD_03941

18. 2-methylcitrate synthase, EC 2.3.3.5
   H2O + Oxaloacetate + Propanoyl-CoA → CoA + 2-Methylcitrate + H+  (cytoplasm)
   Genes: ECD_00287

19. 2-methylcitrate dehydratase, EC 4.2.1.79
   2-Methylcitrate → cis-2-Methylaconitate + H2O  (cytoplasm)
   Genes: ECD_00288

20. 2-methylisocitrate dehydratase, EC 4.2.1.99
   cis-2-Methylaconitate + H2O ⇌ methylisocitrate  (cytoplasm)
   Genes: ECD_00117

21. Phosphate acetyltransferase, EC 2.3.1.222, 2.3.1.8
   Propanoyl-CoA + Phosphate → Propanoyl phosphate + CoA  (cytoplasm)
   Genes: ECD_02222

22. Propionate kinase, EC 2.7.2.15
   ADP + Propanoyl phosphate ⇌ ATP + Propionate (n-C3:0)  (cytoplasm)
   Genes: ECD_02982

23. Methylmalonyl-CoA mutase
   Succinyl-CoA → (S)-Methylmalonyl-CoA  (cytoplasm)
   Genes: ECD_02748

24. Methylmalonyl-CoA decarboxylase, EC 4.1.1.41, 4.1.1.9
   (S)-Methylmalonyl-CoA + H+ → Propanoyl-CoA + CO2  (cytoplasm)
   Genes: ECD_02750

25. Methylmalonyl CoA mutase, EC 5.4.99.2
   Succinyl-CoA → R Methylmalonyl CoA  (cytoplasm)
   Genes: ECBD_0821

26. 3-(3-hydroxy-phenyl)propionate hydroxylase, EC 1.14.13.127
   3-(3-hydroxy-phenyl)propionate + O2 + NADH + H+ → H2O + 3-(2,3-Dihydroxyphenyl)propanoate + NAD+  (cytoplasm)
   Genes: ECD_00301

27. 2,3-dihydroxypheylpropionate 1,2-dioxygenase, EC 1.13.11.16
   3-(2,3-Dihydroxyphenyl)propanoate + O2 → 2-Hydroxy-6-oxonona-2,4-diene-1,9-dioate + H+  (cytoplasm)
   Genes: ECD_00302

28. 2-hydroxy-6-ketonona-2,4-dienedioic acid hydrolase, EC 3.7.1.14
   2-Hydroxy-6-oxonona-2,4-diene-1,9-dioate + H2O → Succinate + 2-Oxopent-4-enoate + H+  (cytoplasm)
   Genes: ECD_00303

29. alpha-amylase
   1,4-alpha-D-glucan → Maltohexaose  (cytoplasm)
   Genes: amyA

30. Amylomaltase (maltohexaose), EC 2.4.1.25
   Maltohexaose + Maltose → Maltoheptaose + D-Glucose  (cytoplasm)
   Genes: ECD_03268

31. D-glucose O-acetyltransferase, EC 2.3.1.79
   D-Glucose + Acetyl-CoA ⇌ 6-Acetyl-D-glucose + CoA  (cytoplasm)
   Genes: ECD_00410

32. xylose isomerase, EC 5.3.1.5
   D-Glucose ⇌ D-Fructose  (cytoplasm)
   Genes: ECD_03417

33. hexokinase (D-fructose:ATP), EC 2.7.1.1, 2.7.1.4
   D-Fructose + ATP → ADP + D-Fructose 6-phosphate + H+  (cytoplasm)
   Genes: ECD_00343

34. Allulose 6-phosphate epimerase, EC 5.1.3, 5.1.3.-
   Allulose 6-phosphate ⇌ D-Fructose 6-phosphate  (cytoplasm)
   Genes: ECD_03957

35. D-fructose 6-phosphate phosphatase
   D-Fructose 6-phosphate + H2O → D-Fructose + Phosphate  (cytoplasm)
   Genes: ECD_00789

36. mannitol-1-phosphate 5-dehydrogenase, EC 1.1.1.17
   NAD+ + D-Mannitol 1-phosphate ⇌ D-Fructose 6-phosphate + NADH + H+  (cytoplasm)
   Genes: ECD_03455

37. mannose-6-phosphate isomerase, EC 5.3.1.8
   D-Mannose 6-phosphate ⇌ D-Fructose 6-phosphate  (cytoplasm)
   Genes: ECD_01582

38. sorbitol-6-phosphate dehydrogenase, EC 1.1.1.140
   NAD+ + D-Sorbitol 6-phosphate ⇌ D-Fructose 6-phosphate + NADH + H+  (cytoplasm)
   Genes: ECD_02555

39. Maltodextrin glucosidase (maltoheptaose), EC 3.2.1.20
   Maltoheptaose + H2O → Maltohexaose + D-Glucose  (cytoplasm)
   Genes: ECD_00351

40. Maltodextrin glucosidase (maltohexaose), EC 3.2.1.20
   Maltohexaose + H2O → Maltopentaose + D-Glucose  (cytoplasm)
   Genes: ECD_00351

41. Amylomaltase (maltopentaose), EC 2.4.1.25
   Maltopentaose + Maltose → Maltohexaose + D-Glucose  (cytoplasm)
   Genes: ECD_03268

42. Maltodextrin phosphorylase (maltohexaose), EC 2.4.1.1
   Phosphate + Maltohexaose ⇌ Maltopentaose + D-Glucose 1-phosphate  (cytoplasm)
   Genes: ECD_03269

43. Maltodextrin phosphorylase (maltopentaose), EC 2.4.1.1
   Maltopentaose + Phosphate ⇌ D-Glucose 1-phosphate + Maltotetraose  (cytoplasm)
   Genes: ECD_03269

44. Maltodextrin phosphorylase (maltoheptaose), EC 2.4.1.1
   Maltoheptaose + Phosphate ⇌ Maltohexaose + D-Glucose 1-phosphate  (cytoplasm)
   Genes: ECD_03269

45. phosphoglucomutase, EC 5.4.2.2, 5.4.2.5, 5.4.2.8
   D-Glucose 1-phosphate ⇌ D-Glucose 6-phosphate  (cytoplasm)
   Genes: ECD_02545 or ECD_00645

46. Fructoselysine phosphate deglycase
   fructoselysine Phosphate + H2O ⇌ D-Glucose 6-phosphate + L-Lysine  (cytoplasm)
   Genes: ECD_03222

47. alpha,alpha-trehalose-phosphate synthase (UDP-forming), EC 2.4.1.15
   UDPglucose + D-Glucose 6-phosphate → UDP + alpha,alpha'-Trehalose 6-phosphate + H+  (cytoplasm)
   Genes: ECD_01865

48. trehalose-6-phosphate hydrolase, EC 3.2.1.122, 3.2.1.93
   alpha,alpha'-Trehalose 6-phosphate + H2O → D-Glucose 6-phosphate + D-Glucose  (cytoplasm)
   Genes: ECD_04107

49. trehalose-phosphatase, EC 3.1.3.12
   H2O + alpha,alpha'-Trehalose 6-phosphate → Phosphate + Trehalose  (cytoplasm)
   Genes: ECD_01866

50. alpha,alpha-trehalase, EC 3.2.1.28
   Trehalose + H2O → 2 D-Glucose  (cytoplasm)
   Genes: ECD_03367

51. Amylomaltase (maltotetraose), EC 2.4.1.25
   Maltotetraose + Maltose → Maltopentaose + D-Glucose  (cytoplasm)
   Genes: ECD_03268

52. Maltodextrin glucosidase (maltopentaose), EC 3.2.1.20, 3.2.1.74
   Maltopentaose + H2O → Maltotetraose + D-Glucose  (cytoplasm)
   Genes: ECD_00351

53. Maltodextrin glucosidase (maltotetraose)
   H2O + Maltotetraose → Maltotriose + D-Glucose  (cytoplasm)
   Genes: ECD_00351

54. Amylomaltase (maltotriose), EC 2.4.1.25
   Maltotriose + Maltose → D-Glucose + Maltotetraose  (cytoplasm)
   Genes: ECD_03268

55. Maltodextrin glucosidase (maltotriose), EC 3.2.1.20
   Maltotriose + H2O → D-Glucose + Maltose  (cytoplasm)
   Genes: ECD_00351

56. maltose O-acetyltransferase, EC 2.3.1.79
   Acetyl-CoA + Maltose ⇌ Acetyl-maltose + CoA  (cytoplasm)
   Genes: ECD_00410

57. alpha-amylase (periplasm)
   1,4-alpha-D-glucan → Maltohexaose  (periplasm)
   Genes: ECD_03423

58. Arbutin 6-phosphate glucohydrolase, EC 3.2.1.86
   Arbutin 6-phosphate + H2O → D-Glucose 6-phosphate + Hydroquinone  (cytoplasm)
   Genes: ECD_02733

59. acetyl-CoA:acetoacetyl-CoA transferase, EC 2.8.3.8, 2.8.3.9
   Acetoacetate + Acetyl-CoA → Acetoacetyl-CoA + Acetate  (cytoplasm)
   Genes: ECD_02148 and ECD_02149

60. N-acetylmuramate 6-phosphate hydrolase, EC 4.2.1.126
   N-acetylmuramate 6-phosphate + H2O → N-Acetyl-D-glucosamine 6-phosphate + D-Lactate  (cytoplasm)
   Genes: ECD_02328

61. N-acetylglucosamine-6-phosphate deacetylase, EC 3.5.1.25
   N-Acetyl-D-glucosamine 6-phosphate + H2O → D-Glucosamine 6-phosphate + Acetate  (cytoplasm)
   Genes: ECD_00634

62. glucosamine-6-phosphate deaminase, EC 3.5.99.6
   D-Glucosamine 6-phosphate + H2O → Ammonium + D-Fructose 6-phosphate  (cytoplasm)
   Genes: ECD_00635

63. N-acetylmannosamine 6-phosphate epimerase, EC 5.1.3.9
   N-Acetyl-D-mannosamine 6-phosphate ⇌ N-Acetyl-D-glucosamine 6-phosphate  (cytoplasm)
   Genes: ECD_03083

64. N-Acetylneuraminate lyase, EC 4.1.3.3
   N-Acetylneuraminate → Pyruvate + N-Acetyl-D-mannosamine  (cytoplasm)
   Genes: ECD_03085

65. N-acetyl-D-mannosamine kinase, EC 2.7.1.60
   ATP + N-Acetyl-D-mannosamine → ADP + N-Acetyl-D-mannosamine 6-phosphate + H+  (cytoplasm)
   Genes: ECD_03082

66. adenosine hydrolase, EC 3.2.2.1, 3.2.2.7, 3.2.2.8
   H2O + Adenosine → D-Ribose + Adenine  (cytoplasm)
   Genes: ECD_00034

67. ribokinase, EC 2.7.1.15
   ATP + D-Ribose → alpha-D-Ribose 5-phosphate + ADP + H+  (cytoplasm)
   Genes: ECD_03638

68. phosphopentomutase, EC 5.4.2, 5.4.2.2, 5.4.2.7
   alpha-D-Ribose 1-phosphate ⇌ alpha-D-Ribose 5-phosphate  (cytoplasm)
   Genes: ECD_03232 or ECD_04259

69. ribose 5-phosphate phosphatase
   alpha-D-Ribose 5-phosphate + H2O → Phosphate + D-Ribose  (cytoplasm)
   Genes: ECD_00789

70. alcohol dehydrogenase (glycerol), EC 1.1.1.21, 1.1.1.72
   NADH + D-Glyceraldehyde + H+ ⇌ NAD+ + Glycerol  (cytoplasm)
   Genes: ECD_00310

71. Glycerol dehydrogenase, EC 1.1.1.6
   NAD+ + Glycerol → Dihydroxyacetone + NADH + H+  (cytoplasm)
   Genes: ECD_03831

72. Dihydroxyacetone phosphotransferase, EC 2.7.1.121
   Phosphoenolpyruvate + Dihydroxyacetone → Pyruvate + Dihydroxyacetone phosphate  (cytoplasm)
   Genes: ECD_01175 and ECD_01174 and ECD_01173 and ECD_02315 and ECD_02316

73. glycerol kinase, EC 2.7.1.30
   Glycerol + ATP → Glycerol 3-phosphate + ADP + H+  (cytoplasm)
   Genes: ECD_03811

74. glycerol-3-phosphatase, EC 3.1.3.2, 3.1.3.21
   H2O + Glycerol 3-phosphate → Phosphate + Glycerol  (cytoplasm)
   Genes: ECD_00789

75. aldehyde dehydrogenase (phenylacetaldehyde, NAD), EC 1.2.1.39, 1.2.1.5
   H2O + NAD+ + Phenylacetaldehyde ⇌ NADH + 2 H+ + Phenylacetic acid  (cytoplasm)
   Genes: ECD_01357

76. aldehyde dehydrogenase (propanal, NADP)
   H2O + Propanal + NADP+ → NADPH + Propionate (n-C3:0) + 2 H+  (cytoplasm)
   Genes: ECD_03443

77. aldehyde dehydrogenase (butanal, NAD)
   H2O + NAD+ + Butanal → NADH + 2 H+ + Butyrate (n-C4:0)  (cytoplasm)

78. Acetyl-CoA:butyrate-CoA transferase, EC 2.8.3.8
   Butyrate (n-C4:0) + Acetyl-CoA → Butanoyl-CoA + Acetate  (cytoplasm)
   Genes: ECD_02148 and ECD_02149

79. Allose kinase, EC 2.7.1.55
   D-Allose + ATP → ADP + D-Allose 6-phosphate + H+  (cytoplasm)
   Genes: ECD_03956

80. Allose 6-phosphate isomerase, EC 5.3.1.6
   D-Allose 6-phosphate ⇌ Allulose 6-phosphate  (cytoplasm)
   Genes: ECD_03962

81. allantoate amidohydrolase, EC 3.5.3.9
   2 H2O + Allantoate + 2 H+ → (-)-Ureidoglycolate + 2 Ammonium + CO2  (cytoplasm)
   Genes: ECD_00466

82. ureidoglycolate dehydrogenase, EC 1.1.1.154, 1.1.1.350
   (-)-Ureidoglycolate + NAD+ → Oxalureate + NADH + H+  (cytoplasm)
   Genes: ECD_00467

83. altronate hydrolase, EC 4.2.1.7
   D-Altronate → H2O + 2-Dehydro-3-deoxy-D-gluconate  (cytoplasm)
   Genes: ECD_02960

84. 2-dehydro-3-deoxygluconokinase, EC 2.7.1.178, 2.7.1.45
   ATP + 2-Dehydro-3-deoxy-D-gluconate → 2-Dehydro-3-deoxy-D-gluconate 6-phosphate + ADP + H+  (cytoplasm)
   Genes: ECD_03374

85. L-arabinose isomerase, EC 5.3.1.4, 5.3.1.5
   L-Arabinose ⇌ L-Ribulose  (cytoplasm)
   Genes: ECD_00064

86. L-ribulokinase (L-ribulose), EC 2.7.1.16
   ATP + L-Ribulose → ADP + H+ + L-Ribulose 5-phosphate  (cytoplasm)
   Genes: ECD_00065

87. L-ribulose-phosphate 4-epimerase, EC 5.1.3.4
   L-Ribulose 5-phosphate ⇌ D-Xylulose 5-phosphate  (cytoplasm)
   Genes: ECD_04065 or ECD_03435 or ECD_00063

88. L-ascorbate 6-phosphate lactonase, EC 3.1.1, 3.1.1.-
   L-ascorbate-6-phosphate + H2O → 3-keto-L-gulonate-6-phosphate + H+  (cytoplasm)
   Genes: ECD_04059

89. 3-keto-L-gulonate 6-phosphate decarboxylase, EC 4.1.1.85
   3-keto-L-gulonate-6-phosphate + H+ → CO2 + L-Xylulose 5-phosphate  (cytoplasm)
   Genes: ECD_04063 or ECD_03433

90. L-xylulose 5-phosphate 3-epimerase, EC 5.-.-.-, 5.1.3.22
   L-Xylulose 5-phosphate → L-Ribulose 5-phosphate  (cytoplasm)
   Genes: ECD_04064

91. Cinnamate dioxygenase, EC 1.14.12.19
   O2 + NADH + H+ + trans-Cinnamate → NAD+ + cis-3-(3-carboxyethenyl)-3,5-cyclohexadiene-1,2-diol  (cytoplasm)
   Genes: ECD_02430 and ECD_02431 and ECD_02432 and ECD_02434

92. 2,3-dihydroxycinnamate dehydrogenase, EC 1.3.1.87
   NAD+ + cis-3-(3-carboxyethenyl)-3,5-cyclohexadiene-1,2-diol → 2,3-dihydroxicinnamic acid + NADH + H+  (cytoplasm)
   Genes: ECD_02433

93. Cytidine hydrolase, EC 3.2.2.3, 3.2.2.8
   Cytidine + H2O → Cytosine + D-Ribose  (cytoplasm)
   Genes: ECD_02091 or ECD_00617 or ECD_00034

94. 2,3-diaminopropionate amonnia lyase, EC 4.3.1.15
   2,3-diaminopropionate + H2O → 2 Ammonium + Pyruvate  (cytoplasm)
   Genes: ECD_02704

95. diacetylchitobiose-6-phosphate hydrolase
   H2O + diacetylchitobiose-6-phosphate → N-Acetyl-D-glucosamine 6-phosphate + N-Acetyl-D-glucosamine  (cytoplasm)
   Genes: ECD_01703

96. dihydropteridine reductase, EC 1.5.1.34
   6,7-Dihydropteridine + NADPH + 3 H+ ⇌ 5,6,7,8-tetrahydropteridine + NADP+  (cytoplasm)
   Genes: ECD_00539 Closed in the default model.

97. dihydropteridine reductase (NADH), EC 1.5.1.34
   6,7-Dihydropteridine + 3 H+ + NADH ⇌ 5,6,7,8-tetrahydropteridine + NAD+  (cytoplasm)
   Genes: ECD_00539 Closed in the default model.

98. 2,5-diketo-D-gluconate reductase
   NADPH + 2,5-diketo-D-gluconate + H+ → NADP+ + 2-Dehydro-L-gulonate  (cytoplasm)
   Genes: ECD_00200 or ECD_02885

99. 2-Dehydro-L-gulonate reductase to gluconate (NADH)
   2-Dehydro-L-gulonate + NADH + H+ → NAD+ + D-Gluconate  (cytoplasm)
   Genes: ECD_03403

100. 5-dehydro-D-gluconate reductase, EC 1.1.1, 1.1.1.69
   5-Dehydro-D-gluconate + NADPH + H+ ⇌ NADP+ + D-Gluconate  (cytoplasm)
   Genes: ECD_04132

101. gluconokinase, EC 2.7.1.12
   ATP + D-Gluconate → H+ + ADP + 6-Phospho-D-gluconate  (cytoplasm)
   Genes: ECD_04134 or ECD_03288

102. 2-Dehydro-L-gulonate reductase to gluconate (NADPH)
   2-Dehydro-L-gulonate + NADPH + H+ → NADP+ + D-Gluconate  (cytoplasm)
   Genes: ECD_03403

103. 2-dehydro-L-gulonate reductase (NADH)
   2-Dehydro-L-gulonate + NADH + H+ → L-Idonate + NAD+  (cytoplasm)
   Genes: ECD_03403

104. L-idonate 5-dehydrogenase, EC 1.1.1.264, 1.1.1.366
   5-Dehydro-D-gluconate + NADH + H+ ⇌ NAD+ + L-Idonate  (cytoplasm)
   Genes: ECD_04133

105. 2-dehydro-L-gulonate reductase (NADPH)
   2-Dehydro-L-gulonate + NADPH + H+ → NADP+ + L-Idonate  (cytoplasm)
   Genes: ECD_03403

106. 2,5-diketo-D-gluconate reductase (NADH)
   NADH + 2,5-diketo-D-gluconate + H+ → NAD+ + 5-Dehydro-D-gluconate  (cytoplasm)
   Genes: ECD_03403

107. L-indonate 5-dehydrogenase (NADP), EC 1.1.1.264
   5-Dehydro-D-gluconate + NADPH + H+ → NADP+ + L-Idonate  (cytoplasm)
   Genes: ECD_04133

108. 2,5-diketo-D-gluconate reductase (NADPH), EC 1.1.1, 1.1.1.215
   NADPH + 2,5-diketo-D-gluconate + H+ → NADP+ + 5-Dehydro-D-gluconate  (cytoplasm)
   Genes: ECD_03403

109. 2,3 dioxo-L-gulonate reductase, EC 1.1.1.130
   2,3-Dioxo-L-gulonate + NADH + H+ → NAD+ + 3-Dehydro-L-gulonate  (cytoplasm)
   Genes: ECD_03427

110. 3-keto-L-gulonate kinase, EC 2.7.1.53
   ATP + 3-Dehydro-L-gulonate → ADP + 3-keto-L-gulonate-6-phosphate + H+  (cytoplasm)
   Genes: ECD_03432

111. D(-)-tartrate dehydratase, EC 4.2.1.81
   D-tartrate → H2O + Oxaloacetate  (cytoplasm)
   Genes: ECD_01581

112. L-fucose isomerase, EC 5.3.1.3
   L-Fucose ⇌ L-fuculose  (cytoplasm)
   Genes: ECD_02653

113. L-fuculokinase, EC 2.7.1.51
   ATP + L-fuculose → L-Fuculose 1-phosphate + ADP + H+  (cytoplasm)
   Genes: ECD_02654

114. fructose-1-phosphate kinase, EC 2.7.1.56
   D-Fructose 1-phosphate + ATP → ADP + D-Fructose 1,6-bisphosphate + H+  (cytoplasm)
   Genes: ECD_02097

115. fructoselysine 3-epimerase
   psicoselysine ⇌ fructoselysine  (cytoplasm)
   Genes: ECD_03223

116. Fructoselysine Kinase
   ATP + fructoselysine → ADP + fructoselysine Phosphate + H+  (cytoplasm)
   Genes: ECD_03224

117. glycerol-2-phosphate phosphatase, EC 3.1.3.19
   H2O + Glycerol 2-phosphate → Phosphate + Glycerol  (cytoplasm)
   Genes: ECD_02425

118. glycerol 2-phosphate phosphatase (periplasmic), EC 3.1.3.19
   H2O + Glycerol 2-phosphate → Glycerol + Phosphate  (periplasm)
   Genes: ECD_03927

119. galactarate dehydratase, EC 4.2.1.42
   D-Galactarate → H2O + 5-Dehydro-4-deoxy-D-glucarate  (cytoplasm)
   Genes: ECD_02993

120. 5-dehydro-4-deoxyglucarate aldolase, EC 4.1.2.20
   5-Dehydro-4-deoxy-D-glucarate → Pyruvate + 2-Hydroxy-3-oxopropanoate  (cytoplasm)
   Genes: ECD_02991

121. hydroxypyruvate isomerase, EC 5.3.1.22
   Hydroxypyruvate ⇌ 2-Hydroxy-3-oxopropanoate  (cytoplasm)
   Genes: ECD_00458

122. tartronate semialdehyde reductase, EC 1.1.1, 1.1.1.60
   2-Hydroxy-3-oxopropanoate + NADH + H+ ⇌ (R)-Glycerate + NAD+  (cytoplasm)
   Genes: ECD_00459 or ECD_02990

123. L-galactonate oxidoreductase, EC 1.1.1.
   NAD+ + L-Galactonate → D-Tagaturonate + NADH + H+  (cytoplasm)
   Genes: ECD_04235

124. glucuronate isomerase (D-galacturonate), EC 5.3.1.12
   D-Galacturonate ⇌ D-Tagaturonate  (cytoplasm)
   Genes: ECD_02961

125. tagaturonate reductase, EC 1.1.1.58
   D-Altronate + NAD+ ⇌ D-Tagaturonate + NADH + H+  (cytoplasm)
   Genes: ECD_01478

126. galactonate dehydratase, EC 4.2.1.140, 4.2.1.6
   D-Galactonate → 2-Dehydro-3-deoxy-D-galactonate + H2O  (cytoplasm)
   Genes: ECD_03575

127. 2-dehydro-3-deoxygalactonokinase, EC 2.7.1.178, 2.7.1.58
   ATP + 2-Dehydro-3-deoxy-D-galactonate → ADP + 2-Dehydro-3-deoxy-D-galactonate 6-phosphate + H+  (cytoplasm)
   Genes: ECD_03577

128. a-galactosidase (melibiose), EC 3.2.1.22
   H2O + Melibiose → D-Galactose + D-Glucose  (cytoplasm)
   Genes: ECD_03990

129. galactokinase, EC 2.7.1.6
   D-Galactose + ATP ⇌ alpha-D-Galactose 1-phosphate + ADP + H+  (cytoplasm)
   Genes: ECD_01951

130. glucarate dehydratase, EC 4.2.1.40
   D-Glucarate → 5-Dehydro-4-deoxy-D-glucarate + H2O  (cytoplasm)
   Genes: ECD_02633 or ECD_02632

131. Galactitol-1-phosphate dehydrogenase, EC 1.1.1.251, 1.1.1.
   NAD+ + Galactitol 1-phosphate ⇌ NADH + D-Tagatose 6-phosphate + H+  (cytoplasm)
   Genes: ECD_02017

132. Phosphofructokinase, EC 2.7.1.11, 2.7.1.144, 2.7.1.56
   ATP + D-Tagatose 6-phosphate → D-Tagatose 1,6-biphosphate + ADP + H+  (cytoplasm)
   Genes: ECD_03801

133. glucuronate isomerase (D-glucuronate), EC 5.3.1.12
   D-Glucuronate ⇌ D-Fructuronate  (cytoplasm)
   Genes: ECD_02961

134. Mannonate oxidoreductase, EC 1.1.1.57
   NAD+ + D-Mannonate ⇌ NADH + D-Fructuronate + H+  (cytoplasm)
   Genes: ECD_04192

135. Hydroxypyruvate reductase (NADH), EC 1.1.1.26, 1.1.1.29, 1.1.1.81
   NADH + Hydroxypyruvate + H+ → (R)-Glycerate + NAD+  (cytoplasm)
   Genes: ECD_01030 or ECD_03403

136. Hydroxypyruvate reductase (NADPH), EC 1.1.1, 1.1.1.79, 1.1.1.81
   NADPH + Hydroxypyruvate + H+ → (R)-Glycerate + NADP+  (cytoplasm)
   Genes: ECD_01030 or ECD_03403

137. Acetyl-CoA:hexanoate-CoA transferase, EC 2.8.3.8
   Hexanoate (n-C6:0) + Acetyl-CoA → Hexanoyl-CoA (n-C6:0CoA) + Acetate  (cytoplasm)
   Genes: ECD_02148 and ECD_02149

138. b-galactosidase, EC 3.2.1.108, 3.2.1.23
   H2O + Lactose → D-Galactose + D-Glucose  (cytoplasm)
   Genes: ECD_00298

139. b-galactosidase, EC 3.2.1.108, 3.2.1.23
   Lactose + H2O → D-Galactose + D-Glucose  (periplasm)
   Genes: ECD_02062

140. Lyxose isomerase, EC 5.3.1.-
   L-Lyxose → L-Xylulose  (cytoplasm)
   Genes: ECD_03789

141. L-xylulokinase, EC 2.7.1.53
   ATP + L-Xylulose → ADP + L-Xylulose 5-phosphate + H+  (cytoplasm)
   Genes: ECD_00065 or ECD_03432

142. malate decarboxylating oxidoreductase (decarboxylating), EC 1.1.1.83
   D-Malate + NAD+ → NADH + CO2 + Pyruvate  (cytoplasm)
   Genes: ECD_01770

143. 2-O-alpha-mannosyl-6-phosphate-D-glycerate hydrolase, EC 3.2.1.170
   2(alpha-D-Mannosyl-6-phosphate)-D-glycerate + H2O → D-Mannose 6-phosphate + (R)-Glycerate  (cytoplasm)
   Genes: ECD_00691

144. mannose 6-phosphate phosphatase
   H2O + D-Mannose 6-phosphate → D-Mannose + Phosphate  (cytoplasm)
   Genes: ECD_00789

145. hexokinase (D-mannose:ATP), EC 2.7.1.1, 2.7.1.7
   ATP + D-Mannose → ADP + D-Mannose 6-phosphate + H+  (cytoplasm)

146. phosphomannomutase, EC 5.4.2.8
   D-Mannose 1-phosphate ⇌ D-Mannose 6-phosphate  (cytoplasm)
   Genes: ECD_01954

147. D-mannonate hydrolyase, EC 4.2.1.8
   D-Mannonate → H2O + 2-Dehydro-3-deoxy-D-gluconate  (cytoplasm)
   Genes: ECD_04191

148. 2-Oxobutanoate formate lyase, EC 2.3.1, 2.3.1.54
   2-Oxobutanoate + CoA → Formate + Propanoyl-CoA  (cytoplasm)
   Genes: ((ECD_00906 and ECD_00907) and ECD_02473) or (ECD_00906 and ECD_00907) or (ECD_00906 and ECD_02981)

149. Formyl-CoA Transferase, EC 2.8.3.16
   Formyl-CoA + Oxalate ⇌ Formate + Oxalyl-CoA  (cytoplasm)
   Genes: ECD_02284

150. Oxalyl-CoA decarboxylase, EC 4.1.1.8
   Oxalyl-CoA + H+ → Formyl-CoA + CO2  (cytoplasm)
   Genes: ECD_02283

151. Phosphoglycolate phosphatase, EC 3.1.3.18
   2-Phosphoglycolate + H2O → Glycolate + Phosphate  (cytoplasm)
   Genes: ECD_03237

152. Glycolate oxidase
   Ubiquinone-8 + Glycolate → Glyoxylate + Ubiquinol-8  (cytoplasm)
   Genes: ECD_02848 and ECD_02846 and ECD_02847

153. Glycolate oxidase
   Glycolate + Menaquinone 8 → Glyoxylate + Menaquinol 8  (cytoplasm)
   Genes: ECD_02848 and ECD_02846 and ECD_02847

154. Glycolate oxidase
   Glycolate + 2-Demethylmenaquinone 8 → Glyoxylate + 2-Demethylmenaquinol 8  (cytoplasm)
   Genes: ECD_02848 and ECD_02846 and ECD_02847

155. Phytase (periplasm)
   myo-Inositol hexakisphosphate + 6 H2O → 6 Phosphate + myo-Inositol  (periplasm)
   Genes: ECD_00983

156. phosphopentomutase 2 (deoxyribose), EC 5.4.2.7
   2-Deoxy-D-ribose 1-phosphate ⇌ 2-Deoxy-D-ribose 5-phosphate  (cytoplasm)
   Genes: ECD_04259

157. deoxyribose-phosphate aldolase, EC 4.1.2.4
   2-Deoxy-D-ribose 5-phosphate → Acetaldehyde + Glyceraldehyde 3-phosphate  (cytoplasm)
   Genes: ECD_04257

158. Phenylpropanoate Dioxygenase, EC 1.14.12.19
   O2 + NADH + H+ + Phenylpropanoate → NAD+ + cis-3-(3-carboxyethyl)-3,5-cyclohexadiene-1,2-diol  (cytoplasm)
   Genes: ECD_02430 and ECD_02431 and ECD_02432 and ECD_02434

159. 2,3-dihydroxyphenylpropionate dehydrogenase, EC 1.3.1.87
   NAD+ + cis-3-(3-carboxyethyl)-3,5-cyclohexadiene-1,2-diol → 3-(2,3-Dihydroxyphenyl)propanoate + NADH + H+  (cytoplasm)
   Genes: ECD_02433

160. ribose 1-phosphokinase
   ATP + alpha-D-Ribose 1-phosphate → ADP + D-Ribose 1,5-bisphosphate + H+  (cytoplasm)

161. ribose-1,5-bisphosphokinase, EC 2.7.4.23
   ATP + D-Ribose 1,5-bisphosphate → 5-Phospho-alpha-D-ribose 1-diphosphate + ADP  (cytoplasm)
   Genes: ECD_03966

162. ribose 5-phosphate phosphatase
   H2O + alpha-D-Ribose 5-phosphate → D-Ribose + Phosphate  (periplasm)
   Genes: ECD_03927

163. L-rhamnose isomerase, EC 5.3.1.14
   L-Rhamnose ⇌ L-Rhamnulose  (cytoplasm)
   Genes: ECD_03789

164. rhamnulokinase, EC 2.7.1.5
   ATP + L-Rhamnulose → L-Rhamnulose 1-phosphate + ADP + H+  (cytoplasm)
   Genes: ECD_03790

165. L(+)-tartrate dehydratase, EC 4.2.1.32
   L-tartrate → H2O + Oxaloacetate  (cytoplasm)
   Genes: ECD_02931 and ECD_02932

166. Taurine dioxygenase, EC 1.14.11.17
   O2 + 2-Oxoglutarate + Taurine → Aminoacetaldehyde + Succinate + Sulfite + H+ + CO2  (cytoplasm)
   Genes: ECD_00318

167. alpha,alpha-trehalase (periplasm), EC 3.2.1.28
   Trehalose + H2O → 2 D-Glucose  (periplasm)
   Genes: ECD_01172

168. UDP-N-acetyl-D-galactosamine pyrophosphohydrolase (periplasm), EC 3.6.1.45
   UDP-N-acetyl-D-galactosamine + H2O → UMP + 2 H+ + N-Acetyl-D-galactosamine 1-phosphate  (periplasm)
   Genes: ECD_00431

169. N-acetyl-D-galactosamine 1-phosphatase (periplasm), EC 3.1.3.10
   H2O + N-Acetyl-D-galactosamine 1-phosphate → Phosphate + N-Acetyl-D-galactosamine  (periplasm)

170. UDP-N-acetyl-D-glucosamine pyrophosphohydrolase (periplasm), EC 3.6.1.45
   UDP-N-acetyl-D-glucosamine + H2O → N-Acetyl-D-glucosamine 1-phosphate + 2 H+ + UMP  (periplasm)
   Genes: ECD_00431

171. N-acetyl-D-glucosamine 1-phosphatase (periplasm), EC 3.1.3.10
   N-Acetyl-D-glucosamine 1-phosphate + H2O → N-Acetyl-D-glucosamine + Phosphate  (periplasm)

172. UDPgalactose pyrophosphohydrolase, EC 3.6.1.45
   UDPgalactose + H2O → 2 H+ + alpha-D-Galactose 1-phosphate + UMP  (periplasm)
   Genes: ECD_00431

173. D-galactose 1-phosphatase, EC 3.1.3.94
   alpha-D-Galactose 1-phosphate + H2O → Phosphate + D-Galactose  (periplasm)
   Genes: ECD_01005

174. UDPglucose pyrophosphohydrolase, EC 3.6.1.45, 3.6.1.8, 3.6.1.9
   UDPglucose + H2O → UMP + D-Glucose 1-phosphate + 2 H+  (periplasm)
   Genes: ECD_00431

175. UDP-D-glucuronate pyrophosphohydrolase (periplasm)
   UDP-D-glucuronate + H2O → 2 H+ + D-Glucuronate 1-phosphate + UMP  (periplasm)
   Genes: ECD_00431

176. Glucuronate 1-phosphate phosphatase (periplasm)
   D-Glucuronate 1-phosphate + H2O → Phosphate + D-Glucuronate  (periplasm)

177. Uridine hydrolase, EC 3.2.2.3
   Uridine + H2O → Uracil + D-Ribose  (cytoplasm)
   Genes: ECD_02091 or ECD_00617 or ECD_00034

178. xylose isomerase, EC 5.3.1.5
   D-Xylose ⇌ D-Xylulose  (cytoplasm)
   Genes: ECD_03417

179. xylulokinase, EC 2.7.1.17
   ATP + D-Xylulose → ADP + D-Xylulose 5-phosphate + H+  (cytoplasm)
   Genes: ECD_00065 or ECD_03416

180. D Tagatose 1 phosphate kinase
   ATP + D-Tagatose-1-phosphate → D-Tagatose 1,6-biphosphate + ADP + H+  (cytoplasm)
   Genes: ECBD_1922

181. chitobiose-6-phosphate hydrolase
   H2O + chitobiose-6-phosphate → N-Acetyl-D-glucosamine 6-phosphate + N-Acetyl-D-glucosamine  (cytoplasm)
   Genes: ECBD_1911 Closed in the default model.

182. 2hh24dd hydratase
   H2O + 2-Hydroxyhepta-2-4-dienedioate → 2,4-Dihydroxyhept-2-enedioate  (cytoplasm)
   Genes: ECBD_3670

183. 2-oxo-hept-3-ene-1,7-dioate hydratase
   H2O + 2-Hydroxyhepta-2-4-dienedioate ⇌ 2,4-Dihydroxyhept-2-enedioate  (cytoplasm)
   Genes: ECBD_3670

184. L-fucose isomerase, EC 5.3.1.3
   D-Arabinose ⇌ D-Ribulose  (cytoplasm)
   Genes: ECBD_0920

185. D-ribulokinase (D-ribulose)
   ATP + D-Ribulose → D-Ribulose 5-phosphate + ADP + H+  (cytoplasm)
   Genes: ECBD_0924

186. arabinose-5-phosphate isomerase, EC 5.3.1.13
   D-Ribulose 5-phosphate ⇌ D-Arabinose 5-phosphate  (cytoplasm)
   Genes: ECD_03062 or ECD_02558

187. Galactosamine-6-phosphate isomerase
   N Acetyl D galactosamine 6 phosphate → D-Tagatose 6-phosphate  (cytoplasm)
   Genes: ECBD_0599

188. gamma-glutamyl-gamma aminobutyric acid dehydrogenase, EC 1.2.1.-
   H2O + NADP+ + gamma-glutamyl-gamma-butyraldehyde ⇌ NADPH + 2 H+ + gamma-glutamyl-gamma aminobutyric acid  (cytoplasm)
   Genes: ECD_01277

189. gamma-glutamyl-gamma-aminobutyric acid hydrolase, EC 3.5.1.94
   H2O + gamma-glutamyl-gamma aminobutyric acid → L-Glutamate + 4-Aminobutanoate  (cytoplasm)
   Genes: ECD_01275

190. gamma glutamyl putrescine synthase, EC 6.3.1.11
   ATP + Putrescine + L-Glutamate → gamma-glutamyl-putrescine + H+ + Phosphate + ADP  (cytoplasm)
   Genes: ECD_01274

191. gamma glutamyl putrescine oxidase
   gamma-glutamyl-putrescine + H2O + O2 → Ammonium + gamma-glutamyl-gamma-butyraldehyde + Hydrogen peroxide  (cytoplasm)
   Genes: ECD_01278